AGORA2 Cutibacterium acnes HL059PA1: Transport, extracellular (part 2 of 3)
Organism: Cutibacterium acnes HL059PA1
462 reactions and 116 genes.

reaction | equation | compartment | EC | gene rule | PMID
transport of D-Glucuronate cerivastatin-M23-glucuronide | cerivastatin-M23-glucuronide [extracellular space] -> cerivastatin-M23-glucuronide [cytosol] | several | - | 765091.3.1444_58.peg | -
L-cysteine reversible transport via proton symport | L-cysteine [extracellular space] + H+ [extracellular space] <-> L-cysteine [cytosol] + H+ [cytosol] | several | - | - | -
transport of D-Glucuronate Deaminated Amiodarone Glucuronide (M14) | Deaminated Amiodarone Glucuronide (M14) [extracellular space] -> Deaminated Amiodarone Glucuronide (M14) [cytosol] | several | - | 765091.3.1444_58.peg | -
beta-glucuronidase reaction product export Deaminated Amiodarone (M5) | Deaminated Amiodarone (M5) [cytosol] -> Deaminated Amiodarone (M5) [extracellular space] | several | - | - | -
D-Alanine Transport via Proton Symport | D-alanine [extracellular space] + H+ [extracellular space] <-> D-alanine [cytosol] + H+ [cytosol] | several | - | (HMPREF9589_RS04620 or HMPREF9589_RS04625 or HMPREF9589_RS09720 or HMPREF9589_RS09695) or HMPREF9589_RS08390 or ((HMPREF9589_RS09720 or HMPREF9589_RS09695 or HMPREF9589_RS04620 or HMPREF9589_RS04625) and unknown gene) | -
transport of D-Glucuronate Diclofenac Acyl Glucuronide | Diclofenac Acyl Glucuronide [extracellular space] -> Diclofenac Acyl Glucuronide [cytosol] | several | - | 765091.3.1444_58.peg | -
beta-glucuronidase reaction product export Diclofenac | Diclofenac [cytosol] -> Diclofenac [extracellular space] | several | - | - | -
transport of D-Glucuronate Di-N-Desethylamiodarone Glucuronide Conjugate (DDEA_Glc) | Di-N-Desethylamiodarone Glucuronide Conjugate (DDEA_Glc) [extracellular space] -> Di-N-Desethylamiodarone Glucuronide Conjugate (DDEA_Glc) [cytosol] | several | - | 765091.3.1444_58.peg | -
beta-glucuronidase reaction product export Di-N-Desethylamiodarone (DDEA) | Di-N-Desethylamiodarone (DDEA) [cytosol] -> Di-N-Desethylamiodarone (DDEA) [extracellular space] | several | - | - | -
transport of D-Glucuronate Desmethylastemozole Glucuronide | Desmethylastemozole Glucuronide [extracellular space] -> Desmethylastemozole Glucuronide [cytosol] | several | - | 765091.3.1444_58.peg | -
beta-glucuronidase reaction product export Desmethylastemizole | Desmethylastemizole [cytosol] -> Desmethylastemizole [extracellular space] | several | - | - | -
Gemcitabine (2,2-difluorodeoxycytidine) Purine nucleoside ABC transporter | ATP [cytosol] + Gemcitabine [extracellular space] + H2O [cytosol] -> ADP [cytosol] + Gemcitabine [cytosol] + H+ [cytosol] + phosphate [cytosol] | several | - | - | -
2,2-Difluorodeoxyuridine export | 2,2-Difluorodeoxyuridine [cytosol] -> 2,2-Difluorodeoxyuridine [extracellular space] | several | - | - | -
transport of D-Glucuronate Digoxin 16-Glucuronide | Digoxin 16-Glucuronide [extracellular space] -> Digoxin 16-Glucuronide [cytosol] | several | - | 765091.3.1444_58.peg | -
beta-glucuronidase reaction product export Digoxin | Digoxin [cytosol] -> Digoxin [extracellular space] | several | - | - | -
transport of D-Glucuronate Deleobuvir Glucuronide | Deleobuvir Glucuronide [extracellular space] -> Deleobuvir Glucuronide [cytosol] | several | - | 765091.3.1444_58.peg | -
beta-glucuronidase reaction product export Deleobuvir | Deleobuvir [cytosol] -> Deleobuvir [extracellular space] | several | - | - | -
beta-glucuronidase reaction product export 5-O-Desmethyl Donepezil | 5-O-Desmethyl Donepezil [cytosol] -> 5-O-Desmethyl Donepezil [extracellular space] | several | - | - | -
beta-glucuronidase reaction product export 6-O-Desmethyldonepezil | 6-O-Desmethyldonepezil [cytosol] -> 6-O-Desmethyldonepezil [extracellular space] | several | - | - | -
transport of D-Glucuronate Donepezil Metabolite M11 | Donepezil Metabolite M11 [extracellular space] -> Donepezil Metabolite M11 [cytosol] | several | - | 765091.3.1444_58.peg | -
transport of D-Glucuronate Donepezil Metabolite M12 | Donepezil Metabolite M12 [extracellular space] -> Donepezil Metabolite M12 [cytosol] | several | - | 765091.3.1444_58.peg | -
transport of D-Glucuronate Donepezil Metabolite M13 | Donepezil Metabolite M13 [extracellular space] -> Donepezil Metabolite M13 [cytosol] | several | - | 765091.3.1444_58.peg | -
transport of D-Glucuronate Donepezil Metabolite M14 | Donepezil Metabolite M14 [extracellular space] -> Donepezil Metabolite M14 [cytosol] | several | - | 765091.3.1444_58.peg | -
beta-glucuronidase reaction product export Donepezil Metabolite M9 | Donepezil Metabolite M9 [cytosol] -> Donepezil Metabolite M9 [extracellular space] | several | - | - | -
transport of D-Glucuronate Etravarine Dihydroxylated Glucuronide | Etravarine Dihydroxylated Glucuronide [extracellular space] -> Etravarine Dihydroxylated Glucuronide [cytosol] | several | - | 765091.3.1444_58.peg | -
beta-glucuronidase reaction product export Etravarine Dihydroxylated (M4  M5  M6) | Etravarine Dihydroxylated (M4, M5, M6) [cytosol] -> Etravarine Dihydroxylated (M4, M5, M6) [extracellular space] | several | - | - | -
transport of D-Glucuronate Dihydroxyvoriconazole Glucuronide | Dihydroxyvoriconazole Glucuronide [extracellular space] -> Dihydroxyvoriconazole Glucuronide [cytosol] | several | - | 765091.3.1444_58.peg | -
beta-glucuronidase reaction product export Dihydroxyvoriconazole | Dihydroxyvoriconazole [cytosol] -> Dihydroxyvoriconazole [extracellular space] | several | - | - | -
Deoxyribose transport via ABC system | ATP [cytosol] + 2-deoxy-D-ribose [extracellular space] + H2O [cytosol] -> ADP [cytosol] + 2-deoxy-D-ribose [cytosol] + H+ [cytosol] + phosphate [cytosol] | several | - | HMPREF9589_RS04210 and HMPREF9589_RS04220 and HMPREF9589_RS04200 and HMPREF9589_RS04215 | -
d_Serine transport via proton symport | H+ [extracellular space] + D-serine [extracellular space] <-> H+ [cytosol] + D-serine [cytosol] | several | - | HMPREF9589_RS04625 or HMPREF9589_RS04620 or HMPREF9589_RS09720 or HMPREF9589_RS09695 | -
transport of D-Glucuronate Dextrorphan O-Glucuronide | Dextrorphan O-Glucuronide [extracellular space] -> Dextrorphan O-Glucuronide [cytosol] | several | - | 765091.3.1444_58.peg | -
beta-glucuronidase reaction product export Dextrorphan | Dextrorphan [cytosol] -> Dextrorphan [extracellular space] | several | - | - | -
D-Lactate Transport via Proton Symport | H+ [extracellular space] + D-lactate [extracellular space] <-> H+ [cytosol] + D-lactate [cytosol] | several | - | - | -
transport of D-Glucuronate Efavirenz Glucuronide | Efavirenz Glucuronide [extracellular space] -> Efavirenz Glucuronide [cytosol] | several | - | 765091.3.1444_58.peg | -
beta-glucuronidase reaction product export Efavirenz | Efavirenz [cytosol] -> Efavirenz [extracellular space] | several | - | - | -
transport of D-Glucuronate Eltrombopag Glucuronide (M2) | Eltrombopag Glucuronide (M2) [extracellular space] -> Eltrombopag Glucuronide (M2) [cytosol] | several | - | 765091.3.1444_58.peg | -
transport of D-Glucuronate Eltrombopag M3 (Glucuronide Conjugate) | Eltrombopag M3 (Glucuronide Conjugate) [extracellular space] -> Eltrombopag M3 (Glucuronide Conjugate) [cytosol] | several | - | 765091.3.1444_58.peg | -
transport of D-Glucuronate Eltrombopag M4 (Glucuronide Conjugate) | Eltrombopag M4 (Glucuronide Conjugate) [extracellular space] -> Eltrombopag M4 (Glucuronide Conjugate) [cytosol] | several | - | 765091.3.1444_58.peg | -
beta-glucuronidase reaction product export Eltrombopag | Eltrombopag [cytosol] -> Eltrombopag [extracellular space] | several | - | - | -
beta-glucuronidase reaction product export estradiol | Estradiol c [cytosol] -> Estradiol c [extracellular space] | several | - | - | -
Transport of estradiol-17-glucuronide | 17beta-estradiol 3-glucosiduronic acid [extracellular space] -> 17beta-estradiol 3-glucosiduronic acid [cytosol] | several | - | 765091.3.1444_58.peg | -
beta-glucuronidase reaction product export estriol | Estriol c [cytosol] -> Estriol c [extracellular space] | several | - | - | -
beta-glucuronidase reaction product export estrone | Estrone cytosol [cytosol] -> Estrone cytosol [extracellular space] | several | - | - | -
Transport of Estrone-3-glucuronide | estrone 3-glucosiduronic acid [extracellular space] -> estrone 3-glucosiduronic acid [cytosol] | several | - | 765091.3.1444_58.peg | -
transport of D-Glucuronate Ezetimibe Glucuronide | Ezetimibe Glucuronide [extracellular space] -> Ezetimibe Glucuronide [cytosol] | several | - | 765091.3.1444_58.peg | -
beta-glucuronidase reaction product export Ezetimibe | Ezetimibe [cytosol] -> Ezetimibe [extracellular space] | several | - | - | -
iron (II) transport via ABC system | ATP [cytosol] + Fe2+ [extracellular space] + H2O [cytosol] -> ADP [cytosol] + Fe2+ [cytosol] + H+ [cytosol] + phosphate [cytosol] | several | - | HMPREF9589_RS00060 | -
iron (III) transport via ABC system | ATP [cytosol] + Fe3+ [extracellular space] + H2O [cytosol] -> ADP [cytosol] + Fe3+ [cytosol] + H+ [cytosol] + phosphate [cytosol] | several | 3.6.3.30 | - | -
iron (III) dicitrate transport via ABC system | ATP [cytosol] + 2 Citrate [extracellular space] + Fe3+ [extracellular space] + H2O [cytosol] -> ADP [cytosol] + 2 Citrate [cytosol] + Fe3+ [cytosol] + H+ [cytosol] + phosphate [cytosol] | several | - | HMPREF9589_RS00795 or HMPREF9589_RS08345 | -
formate transport via diffusion | Formate [extracellular space] <-> Formate [cytosol] | several | - | - | -
D-fructose transport via PEP:Pyr PTS | D-Fructose [extracellular space] + Phosphoenolpyruvate [cytosol] -> D-Fructose 1-phosphate [cytosol] + Pyruvate [cytosol] | several | - | HMPREF9589_RS03575 and (HMPREF9589_RS10775 or HMPREF9589_RS03575) and unknown gene and HMPREF9589_RS02640 and HMPREF9589_RS03575 | -
transport of D-Glucuronate fluvstatin-glucuronide | fluvstatin-glucuronide [extracellular space] -> fluvstatin-glucuronide [cytosol] | several | - | 765091.3.1444_58.peg | -
transport of D-Glucuronate des-isopropyl-dihydro-fluvastatin-tetranor-glucuronide | des-isopropyl-dihydro-fluvastatin-tetranor-glucuronide [extracellular space] -> des-isopropyl-dihydro-fluvastatin-tetranor-glucuronide [cytosol] | several | - | 765091.3.1444_58.peg | -
beta-glucuronidase reaction product export des-isopropyl-dihydro-fluvastatin-tetranor | des-isopropyl-dihydro-fluvastatin-tetranor [cytosol] -> des-isopropyl-dihydro-fluvastatin-tetranor [extracellular space] | several | - | - | -
beta-glucuronidase reaction product export fluvastatin | fluvastatin [cytosol] -> fluvastatin [extracellular space] | several | - | - | -
Galactitol transport via PEP:Pyr PTS | galactitol [extracellular space] + Phosphoenolpyruvate [cytosol] -> Galactitol 1-phosphate [cytosol] + Pyruvate [cytosol] | several | - | HMPREF9589_RS02640 and unknown gene and HMPREF9589_RS04180 and HMPREF9589_RS02565 and (HMPREF9589_RS02570 or HMPREF9589_RS04185) | -
D-galactose transport via ABC system | ATP [cytosol] + D-Galactose [extracellular space] + H2O [cytosol] -> ADP [cytosol] + D-Galactose [cytosol] + H+ [cytosol] + phosphate [cytosol] | several | 3.6.3.17 | - | -
Galactose Transport (Uniport) | D-Galactose [extracellular space] <-> D-Galactose [cytosol] | several | - | - | -
D-Galactose Transport via Proton Symport | D-Galactose [extracellular space] + 2 H+ [extracellular space] -> D-Galactose [cytosol] + 2 H+ [cytosol] | several | - | HMPREF9589_RS07045 | -
D-glucosamine transport via PEP:Pyr PTS | D-Glucosamine [extracellular space] + Phosphoenolpyruvate [cytosol] -> D-Glucosamine 6-phosphate [cytosol] + Pyruvate [cytosol] | several | - | HMPREF9589_RS02640 and unknown gene | -
Glycoaldehydye reversible transport | glycolaldehyde [extracellular space] <-> glycolaldehyde [cytosol] | several | - | - | -
transport of D-Glucuronate glucuronide-conjugate of 3-methoxy-acetaminophen | glucuronide-conjugate of 3-methoxy-acetaminophen [extracellular space] -> glucuronide-conjugate of 3-methoxy-acetaminophen [cytosol] | several | - | 765091.3.1444_58.peg | -
glucuronate transport in via proton symport | D-glucuronate [extracellular space] + H+ [extracellular space] <-> D-glucuronate [cytosol] + H+ [cytosol] | several | - | - | -
D-glucose transport via PEP:Pyr PTS | D-glucose [extracellular space] + Phosphoenolpyruvate [cytosol] -> D-Glucose 6-phosphate [cytosol] + Pyruvate [cytosol] | several | - | unknown genes and HMPREF9589_RS02895) or unknown genes and HMPREF9589_RS02895 and HMPREF9589_RS02640 and unknown gene) | -
D-glucose transport in via proton symport | D-glucose [extracellular space] + H+ [extracellular space] -> D-glucose [cytosol] + H+ [cytosol] | several | - | HMPREF9589_RS07045 | -
transport of D-Glucuronate Galantamine Glucuronide | Galantamine Glucuronide [extracellular space] -> Galantamine Glucuronide [cytosol] | several | - | 765091.3.1444_58.peg | -
beta-glucuronidase reaction product export Galantamine | Galantamine [cytosol] -> Galantamine [extracellular space] | several | - | - | -
Glycyl-L-asparagine transport via ABC system | ATP [cytosol] + Glycyl-L-asparagine [extracellular space] + H2O [cytosol] -> ADP [cytosol] + Glycyl-L-asparagine [cytosol] + H+ [cytosol] + phosphate [cytosol] | several | - | HMPREF9589_RS08560 or (HMPREF9589_RS07340 or HMPREF9589_RS08555) or HMPREF9589_RS08955 or HMPREF9589_RS08540 | -
Glycyl-L-aspartate transport via ABC system | ATP [cytosol] + Glycyl-L-aspartate [extracellular space] + H2O [cytosol] -> ADP [cytosol] + Glycyl-L-aspartate [cytosol] + H+ [cytosol] + phosphate [cytosol] | several | - | HMPREF9589_RS08560 or (HMPREF9589_RS07340 or HMPREF9589_RS08555) or HMPREF9589_RS08955 or HMPREF9589_RS08540 | -
Glycine betaine transport via ABC system | ATP [cytosol] + glycine betaine [extracellular space] + H2O [cytosol] -> ADP [cytosol] + glycine betaine [cytosol] + H+ [cytosol] + phosphate [cytosol] | several | - | (HMPREF9589_RS09040 or HMPREF9589_RS02400) or HMPREF9589_RS02415 or HMPREF9589_RS02410 | -
sn-Glycerol 3-phosphate transport via ABC system | ATP [cytosol] + Glycerol 3-phosphate [extracellular space] + H2O [cytosol] -> ADP [cytosol] + Glycerol 3-phosphate [cytosol] + H+ [cytosol] + phosphate [cytosol] | several | 3.6.3.20 | HMPREF9589_RS02455 | -
Gly-Cys ABC transporter | ATP [cytosol] + Gly-Cys [extracellular space] + H2O [cytosol] -> ADP [cytosol] + Gly-Cys [cytosol] + H+ [cytosol] + phosphate [cytosol] | several | - | HMPREF9589_RS08560 or (HMPREF9589_RS07340 or HMPREF9589_RS08555) or HMPREF9589_RS08955 or HMPREF9589_RS08540 | -
Glycerol Transport via Channel | Glycerol [cytosol] <-> Glycerol [extracellular space] | several | - | HMPREF9589_RS04520 | -
Glycyl-L-glutamine transport via ABC system | ATP [cytosol] + Glycyl-L-glutamine [extracellular space] + H2O [cytosol] -> ADP [cytosol] + Glycyl-L-glutamine [cytosol] + H+ [cytosol] + phosphate [cytosol] | several | - | HMPREF9589_RS08560 or (HMPREF9589_RS08555 or HMPREF9589_RS07340) or HMPREF9589_RS08955 or HMPREF9589_RS08540 | -
Glycyl-L-glutamate transport via ABC system | ATP [cytosol] + Glycyl-L-glutamate [extracellular space] + H2O [cytosol] -> ADP [cytosol] + Glycyl-L-glutamate [cytosol] + H+ [cytosol] + phosphate [cytosol] | several | - | HMPREF9589_RS08560 or (HMPREF9589_RS07340 or HMPREF9589_RS08555) or HMPREF9589_RS08955 or HMPREF9589_RS08540 | -
Transport of Glycylleucine by the Apical Pept1 Amino Acid Transporters | Glycylleucine [extracellular space] + H+ [extracellular space] -> Glycylleucine [cytosol] + H+ [cytosol] | several | - | HMPREF9589_RS08560 or (HMPREF9589_RS07340 or HMPREF9589_RS08555) or HMPREF9589_RS08955 or HMPREF9589_RS08540 | -
Glycyl-L-methionine transport via ABC system | ATP [cytosol] + Glycyl-L-methionine [extracellular space] + H2O [cytosol] -> ADP [cytosol] + Glycyl-L-methionine [cytosol] + H+ [cytosol] + phosphate [cytosol] | several | - | HMPREF9589_RS08560 or (HMPREF9589_RS08555 or HMPREF9589_RS07340) or HMPREF9589_RS08955 or HMPREF9589_RS08540 | -
Glycyl-L-phenylalanine transport via ABC system | ATP [cytosol] + Glycylphenylalanine [extracellular space] + H2O [cytosol] -> ADP [cytosol] + Glycylphenylalanine [cytosol] + H+ [cytosol] + phosphate [cytosol] | several | - | HMPREF9589_RS08560 or (HMPREF9589_RS07340 or HMPREF9589_RS08555) or HMPREF9589_RS08955 or HMPREF9589_RS08540 | -
Glycyl-L-proline transport via ABC system | ATP [cytosol] + Glycylproline [extracellular space] + H2O [cytosol] -> ADP [cytosol] + Glycylproline [cytosol] + H+ [cytosol] + phosphate [cytosol] | several | - | HMPREF9589_RS08560 or (HMPREF9589_RS08555 or HMPREF9589_RS07340) or HMPREF9589_RS08955 or HMPREF9589_RS08540 | -
Glycyl-L-tyrosine transport via ABC system | ATP [cytosol] + Glycyl-L-tyrosine [extracellular space] + H2O [cytosol] -> ADP [cytosol] + Glycyl-L-tyrosine [cytosol] + H+ [cytosol] + phosphate [cytosol] | several | - | HMPREF9589_RS08560 or (HMPREF9589_RS08555 or HMPREF9589_RS07340) or HMPREF9589_RS08955 or HMPREF9589_RS08540 | -
Glycine Reversible Transport via Proton Symport | Glycine [extracellular space] + H+ [extracellular space] <-> Glycine [cytosol] + H+ [cytosol] | several | - | 765091.3.1392_7.peg or 765091.3.1393_7.peg or 765091.3.285_7.peg or 765091.3.289_7.peg | -
transport of D-Glucuronate Gemfibrozil 1-O-Beta-Glucuronide | Gemfibrozil 1-O-Beta-Glucuronide [extracellular space] -> Gemfibrozil 1-O-Beta-Glucuronide [cytosol] | several | - | 765091.3.1444_58.peg | -
transport of D-Glucuronate M3 Glucuronide | M3 Glucuronide [extracellular space] -> M3 Glucuronide [cytosol] | several | - | 765091.3.1444_58.peg | -
beta-glucuronidase reaction product export Gemfibrozil M3 (Benzoic Acid Metabolite) | Gemfibrozil M3 (Benzoic Acid Metabolite) [cytosol] -> Gemfibrozil M3 (Benzoic Acid Metabolite) [extracellular space] | several | - | - | -
transport of D-Glucuronate M2 Glucuronide | M2 Glucuronide [extracellular space] -> M2 Glucuronide [cytosol] | several | - | 765091.3.1444_58.peg | -
beta-glucuronidase reaction product export Gemfibrozil M2 (Benzyl Alcohol Metabolite) | Gemfibrozil M2 (Benzyl Alcohol Metabolite) [cytosol] -> Gemfibrozil M2 (Benzyl Alcohol Metabolite) [extracellular space] | several | - | - | -
transport of D-Glucuronate M1 Glucuronide | M1 Glucuronide [extracellular space] -> M1 Glucuronide [cytosol] | several | - | 765091.3.1444_58.peg | -
beta-glucuronidase reaction product export Gemfibrozil M1 (4-Ring Hydroxylated Metabolite) | Gemfibrozil M1 (4-Ring Hydroxylated Metabolite) [cytosol] -> Gemfibrozil M1 (4-Ring Hydroxylated Metabolite) [extracellular space] | several | - | - | -
beta-glucuronidase reaction product export Gemfibrozil | Gemfibrozil [cytosol] -> Gemfibrozil [extracellular space] | several | - | - | -
transport of D-Glucuronate glucuronide-thiomethyl-acetaminophen conjugate | glucuronide-thiomethyl-acetaminophen conjugate [extracellular space] -> glucuronide-thiomethyl-acetaminophen conjugate [cytosol] | several | - | 765091.3.1444_58.peg | -
H2O Transport via Diffusion | H2O [extracellular space] <-> H2O [cytosol] | several | - | - | -
Heme transport via ABC system | ATP [cytosol] + H2O [cytosol] + Protoheme [extracellular space] -> ADP [cytosol] + H+ [cytosol] + Protoheme [cytosol] + phosphate [cytosol] | several | 3.6.3.41 | - | -
Mercury (Hg+2) ABC transporter | ATP [cytosol] + H2O [cytosol] + Hg2+ [cytosol] -> ADP [cytosol] + H+ [cytosol] + Hg2+ [extracellular space] + phosphate [cytosol] | several | - | HMPREF9589_RS10730 or HMPREF9589_RS00635 | -
Hydroxymethylpyrimidine transport via ABC | 4-Amino-5-hydroxymethyl-2-methylpyrimidine [extracellular space] + ATP [cytosol] + H2O [cytosol] -> 4-Amino-5-hydroxymethyl-2-methylpyrimidine [cytosol] + ADP [cytosol] + H+ [cytosol] + phosphate [cytosol] | several | - | 765091.3.1637_26.peg or 765091.3.1638_29_28.peg or 765091.3.1638_29_28.peg | -
transport of D-Glucuronate Hesperetin 3 7-Diglucuronide | Hesperetin 3,7-Diglucuronide [extracellular space] -> Hesperetin 3,7-Diglucuronide [cytosol] | several | - | 765091.3.1444_58.peg | -
transport of D-Glucuronate Hesperetin 3-O-Glucuronide 7-Sulfate | Hesperetin 3-O-Glucuronide 7-Sulfate [extracellular space] -> Hesperetin 3-O-Glucuronide 7-Sulfate [cytosol] | several | - | 765091.3.1444_58.peg | -
beta-glucuronidase reaction product export Hesperetin 3-O-Sulfate | Hesperetin 3-O-Sulfate [cytosol] -> Hesperetin 3-O-Sulfate [extracellular space] | several | - | - | -
transport of D-Glucuronate Hesperetin 7-O-Glucuronide 3-Sulfate | Hesperetin 7-O-Glucuronide 3-Sulfate [extracellular space] -> Hesperetin 7-O-Glucuronide 3-Sulfate [cytosol] | several | - | 765091.3.1444_58.peg | -
beta-glucuronidase reaction product export Hesperetin 7-O-Sulfate | Hesperetin 7-O-Sulfate [cytosol] -> Hesperetin 7-O-Sulfate [extracellular space] | several | - | - | -
beta-glucuronidase reaction product export Hesperetin | Hesperetin [cytosol] -> Hesperetin [extracellular space] | several | - | - | -
Hypoxanthine Transport | Hypoxanthine [extracellular space] <-> Hypoxanthine [cytosol] | several | - | HMPREF9589_RS02050 | -
transport of D-Glucuronate ibuprofen acyl glucuronide | ibuprofen acyl glucuronide [extracellular space] -> ibuprofen acyl glucuronide [cytosol] | several | - | 765091.3.1444_58.peg | -
beta-glucuronidase reaction product export ibuprofen-S | ibuprofen-S [cytosol] -> ibuprofen-S [extracellular space] | several | - | - | -
L-isoleucine reversible transport via proton symport | H+ [extracellular space] + L-isoleucine [extracellular space] <-> H+ [cytosol] + L-isoleucine [cytosol] | several | - | HMPREF9589_RS10080 | -
Transport of L-Isoleucine  via Sodium Symport | L-isoleucine [extracellular space] + Sodium [extracellular space] -> L-isoleucine [cytosol] + Sodium [cytosol] | several | - | 765091.3.211_27.peg | -
transport of D-Glucuronate Indomethacin Glucuronide | Indomethacin Glucuronide [extracellular space] -> Indomethacin Glucuronide [cytosol] | several | - | 765091.3.1444_58.peg | -
beta-glucuronidase reaction product export Indomethacin | Indomethacin [cytosol] -> Indomethacin [extracellular space] | several | - | - | -
Indole transport via proton symport, reversible | H+ [extracellular space] + Indole [extracellular space] <-> H+ [cytosol] + Indole [cytosol] | several | - | - | -
Transport of Inositol via Proton Symport | H+ [extracellular space] + myo-inositol [extracellular space] <-> H+ [cytosol] + myo-inositol [cytosol] | several | 2.6.1.42 | HMPREF9589_RS02120 | -
transport of D-Glucuronate Indanyl Glucuronide M1 | Indanyl Glucuronide M1 [extracellular space] -> Indanyl Glucuronide M1 [cytosol] | several | - | 765091.3.1444_58.peg | -
beta-glucuronidase reaction product export Indinavir | Indinavir [cytosol] -> Indinavir [extracellular space] | several | - | - | -
transport of D-Glucuronate Isosorbide 5-Mononitrate 2-Beta-D-Glucuronide | Isosorbide 5-Mononitrate 2-Beta-D-Glucuronide [extracellular space] -> Isosorbide 5-Mononitrate 2-Beta-D-Glucuronide [cytosol] | several | - | 765091.3.1444_58.peg | -
beta-glucuronidase reaction product export Isosorbide 5-Mononitrate | Isosorbide 5-Mononitrate [cytosol] -> Isosorbide 5-Mononitrate [extracellular space] | several | - | - | -
transport of D-Glucuronate Ketoprofen Glucuronide | Ketoprofen Glucuronide [extracellular space] -> Ketoprofen Glucuronide [cytosol] | several | - | 765091.3.1444_58.peg | -
beta-glucuronidase reaction product export Ketoprofen (2-(3-Benzoylphenyl)Propionic Acid) | Ketoprofen (2-(3-Benzoylphenyl)Propionic Acid) [cytosol] -> Ketoprofen (2-(3-Benzoylphenyl)Propionic Acid) [extracellular space] | several | - | - | -
Lactulose transport via proton symport | H+ [extracellular space] + Lactulose [extracellular space] <-> H+ [cytosol] + Lactulose [cytosol] | several | - | - | -
L-leucine reversible transport via proton symport | H+ [extracellular space] + L-leucine [extracellular space] <-> H+ [cytosol] + L-leucine [cytosol] | several | - | HMPREF9589_RS10080 | -
Transport of L-Leucine via Sodium Symport | L-leucine [extracellular space] + Sodium [extracellular space] -> L-leucine [cytosol] + Sodium [cytosol] | several | - | 765091.3.211_27.peg | -
beta-glucuronidase reaction product export Losartan-E3174/ losartan-M6 | Losartan-E3174/ losartan-M6 [cytosol] -> Losartan-E3174/ losartan-M6 [extracellular space] | several | - | - | -
transport of D-Glucuronate Losartan-N1-glucuronide | Losartan-N1-glucuronide [extracellular space] -> Losartan-N1-glucuronide [cytosol] | several | - | 765091.3.1444_58.peg | -
transport of D-Glucuronate Losartan-M4 (glucuronide derivative) | Losartan-M4 (glucuronide derivative) [extracellular space] -> Losartan-M4 (glucuronide derivative) [cytosol] | several | - | 765091.3.1444_58.peg | -
transport of D-Glucuronate Losartan-N2-glucuronide / Losartan-M7 | Losartan-N2-glucuronide / Losartan-M7 [extracellular space] -> Losartan-N2-glucuronide / Losartan-M7 [cytosol] | several | - | 765091.3.1444_58.peg | -
beta-glucuronidase reaction product export Losartan | Losartan [cytosol] -> Losartan [extracellular space] | several | - | - | -
L-Lactate Reversible Transport via Proton Symport | H+ [extracellular space] + L-lactate [extracellular space] <-> H+ [cytosol] + L-lactate [cytosol] | several | - | HMPREF9589_RS03470 | -
maltohexaose transport via ABC system | ATP [cytosol] + H2O [cytosol] + Maltohexaose [extracellular space] -> ADP [cytosol] + H+ [cytosol] + Maltohexaose [cytosol] + phosphate [cytosol] | several | - | (HMPREF9589_RS09390 or HMPREF9589_RS00455) or (HMPREF9589_RS09395 or HMPREF9589_RS00450 or HMPREF9589_RS02430) or (HMPREF9589_RS09385 or HMPREF9589_RS00460) | -
Maltotriose transport via ABC system | ATP [cytosol] + H2O [cytosol] + maltotriose [extracellular space] -> ADP [cytosol] + H+ [cytosol] + maltotriose [cytosol] + phosphate [cytosol] | several | 3.6.3 | unknown gene and (HMPREF9589_RS00450 or HMPREF9589_RS02430 or HMPREF9589_RS09395) and (HMPREF9589_RS00455 or HMPREF9589_RS09390) and (HMPREF9589_RS00460 or HMPREF9589_RS09385) | -
maltose transport via ABC system | ATP [cytosol] + H2O [cytosol] + Maltose [extracellular space] -> ADP [cytosol] + H+ [cytosol] + Maltose [cytosol] + phosphate [cytosol] | several | 3.6.3.19 | (HMPREF9589_RS09385 or HMPREF9589_RS00460) and (HMPREF9589_RS09395 or HMPREF9589_RS02430 or HMPREF9589_RS00450) and (HMPREF9589_RS00455 or HMPREF9589_RS09390) | -
maltose transport via PEP:Pyr PTS | Maltose [extracellular space] + Phosphoenolpyruvate [cytosol] -> Maltose 6-phosphate [cytosol] + Pyruvate [cytosol] | several | - | unknown gene and HMPREF9589_RS02640 and unknown genes | -
mannose transport via ABC transporter | ATP [cytosol] + H2O [cytosol] + D-Mannose [extracellular space] -> ADP [cytosol] + H+ [cytosol] + D-Mannose [cytosol] + phosphate [cytosol] | several | - | - | -
D-mannose transport via PEP:Pyr PTS | D-Mannose [extracellular space] + Phosphoenolpyruvate [cytosol] -> D-Mannose 6-phosphate [cytosol] + Pyruvate [cytosol] | several | - | HMPREF9589_RS02640 and HMPREF9589_RS10770 and HMPREF9589_RS10770 and HMPREF9589_RS10770 and unknown gene | -
transport of D-Glucuronate Midazolam-glucuronide | Midazolam-Glucuronide [extracellular space] -> Midazolam-Glucuronide [cytosol] | several | - | 765091.3.1444_58.peg | -
transport of D-Glucuronate Midazolam Glucuronide | Midazolam Glucuronide [extracellular space] -> Midazolam Glucuronide [cytosol] | several | - | 765091.3.1444_58.peg | -
beta-glucuronidase reaction product export Midazolam | Midazolam [cytosol] -> Midazolam [extracellular space] | several | - | - | -
L-methionyl-L-alanine transport via ABC system | ATP [cytosol] + H2O [cytosol] + L-methionyl-L-alanine [extracellular space] -> ADP [cytosol] + H+ [cytosol] + L-methionyl-L-alanine [cytosol] + phosphate [cytosol] | several | - | HMPREF9589_RS08560 or (HMPREF9589_RS08555 or HMPREF9589_RS07340) or HMPREF9589_RS08955 or HMPREF9589_RS08540 | -
D-methionine transport via ABC system | ATP [cytosol] + H2O [cytosol] + D-Methionine [extracellular space] -> ADP [cytosol] + H+ [cytosol] + D-Methionine [cytosol] + phosphate [cytosol] | several | - | (HMPREF9589_RS08455 or WP_002515988.1) and HMPREF9589_RS08445 and unknown gene | -
L-methionine S-oxide transport via ABC system | ATP [cytosol] + H2O [cytosol] + L-Methionine Sulfoxide [extracellular space] -> ADP [cytosol] + H+ [cytosol] + L-Methionine Sulfoxide [cytosol] + phosphate [cytosol] | several | - | unknown gene and HMPREF9589_RS08445 and (HMPREF9589_RS08455 or WP_002515988.1) | -
L-methionine R-oxide transport via ABC system | ATP [cytosol] + H2O [cytosol] + L-methionine-R-sulfoxide [extracellular space] -> ADP [cytosol] + H+ [cytosol] + L-methionine-R-sulfoxide [cytosol] + phosphate [cytosol] | several | - | HMPREF9589_RS08445 and unknown gene and (WP_002515988.1 or HMPREF9589_RS08455) | -
L-methionine transport via ABC system | ATP [cytosol] + H2O [cytosol] + L-methionine [extracellular space] -> ADP [cytosol] + H+ [cytosol] + L-methionine [cytosol] + phosphate [cytosol] | several | - | 765091.3.557_25.peg or 765091.3.558_23.peg or 765091.3.559_24.peg | -
transport of D-Glucuronate Misonidazole Glucuronide | Misonidazole Glucuronide [extracellular space] -> Misonidazole Glucuronide [cytosol] | several | - | 765091.3.1444_58.peg | -
beta-glucuronidase reaction product export Misonidazole | Misonidazole [cytosol] -> Misonidazole [extracellular space] | several | - | - | -
Menaquinone Secretion/ Uptake (Menaquinone 8) | Menaquinone 8 [cytosol] <-> Menaquinone 8 [extracellular space] | several | - | - | -
mannitol transport via PEP:Pyr PTS | D-Mannitol [extracellular space] + Phosphoenolpyruvate [cytosol] -> D-Mannitol 1-phosphate [cytosol] + Pyruvate [cytosol] | several | - | unknown genes and HMPREF9589_RS02640 | -
manganese transport in via proton symport | H+ [extracellular space] + Mn2+ [extracellular space] -> H+ [cytosol] + Mn2+ [cytosol] | several | - | HMPREF9589_RS10100 | -
transport of D-Glucuronate Morphine 3-Glucuronide | Morphine 3-Glucuronide [extracellular space] -> Morphine 3-Glucuronide [cytosol] | several | - | 765091.3.1444_58.peg | -
transport of D-Glucuronate Morphine 6-Glucuronide | Morphine 6-Glucuronide [extracellular space] -> Morphine 6-Glucuronide [cytosol] | several | - | 765091.3.1444_58.peg | -
beta-glucuronidase reaction product export Morphine | Morphine [cytosol] -> Morphine [extracellular space] | several | - | - | -
transport of D-Glucuronate Metronidazole Beta-D-Glucuronide | Metronidazole Beta-D-Glucuronide [extracellular space] -> Metronidazole Beta-D-Glucuronide [cytosol] | several | - | 765091.3.1444_58.peg | -
beta-glucuronidase reaction product export Metronidazole | Metronidazole [cytosol] -> Metronidazole [extracellular space] | several | - | - | -